De Novo Triacylglycerol Biosynthesis TG(8:0/13:0/i-24:0) (SMP0110099, PW111142)

Organism: Bos taurus
Category: Metabolic

Description:
A triglyceride (TG, triacylglycerol, TAG, or triacylglyceride) is an ester derived from glycerol and three fatty acids. Triglycerides are the main constituents of body fat in humans and other animals, as well as vegetable fat. They are also present in the blood to enable the bidirectional transference of adipose fat and blood glucose from the liver, and are a major component of human skin oils (Wikipedia). De novo biosynthesis of triglycerides is also known as the phosphatidic acid pathway, and it is mainly associated with the liver and adipose tissue. All membrane-localized enzymes are coloured dark green in the image. First, dihydroxyacetone phosphate (or glycerone phosphate) from glycolysis is used by the cytosolic enzyme glycerol-3-phosphate dehydrogenase [NAD(+)] to synthesize sn-glycerol 3-phosphate. Second, the mitochondrial outer membrane enzyme glycerol-3-phosphate acyltransferase esterifies an acyl-group to the sn-1 position of sn-glycerol 3-phosphate to form 1-acyl-sn-glycerol 3-phosphate (lysophosphatidic acid or LPA). The next three steps are localized to the endoplasmic reticulum membrane. The enzyme 1-acyl-sn-glycerol-3-phosphate acyltransferase converts LPA into phosphatidic acid (1,2-diacyl-sn-glycerol 3-phosphate) by esterifying an acyl-group to the sn-2 position of the glycerol backbone. Next, magnesium-dependent phosphatidate phosphatase catalyzes the conversion of phosphatidic acid into diacylglycerol. Last, the enzyme diacylglycerol O-acyltransferase synthesizes triacylglycerol from diacylglycerol and a fatty acyl-CoA.

Reactions:
1. NADH + Dihydroxyacetone phosphate + Hydrogen Ion => NAD + Glycerol 3-phosphate; catalyst: Glycerol-3-phosphate dehydrogenase [NAD(+)], cytoplasmic (GPD1)
2. Octanoyl-CoA + Glycerol 3-phosphate => Coenzyme A + LPA(8:0/0:0); catalyst: Dihydroxyacetone phosphate acyltransferase (GNPAT)
3. Transport: LPA(8:0/0:0) [Mitochondrial Outer Membrane] => LPA(8:0/0:0) [Endoplasmic Reticulum Membrane]
4. LPA(8:0/0:0) + Tridecanoyl-CoA => Coenzyme A + PA(8:0/13:0); catalyst: 1-acyl-sn-glycerol-3-phosphate acyltransferase alpha (AGPAT1)
5. Water + PA(8:0/13:0) => DG(8:0/13:0/0:0) + Phosphate; catalyst: Lipin 1 (LPIN1)
6. Isotetracosanoyl-CoA + DG(8:0/13:0/0:0) => Coenzyme A + TG(8:0/13:0/i-24:0); catalyst: Diacylglycerol O-acyltransferase 1 (DGAT1)

Linked pathways:
Glycolysis via Dihydroxyacetone phosphate

Proteins:
Glycerol-3-phosphate dehydrogenase [NAD(+)], cytoplasmic (GPD1, Q5EA88); Dihydroxyacetone phosphate acyltransferase (GNPAT, A4IF87); Lipin 1 (LPIN1, E1BPE8); Diacylglycerol O-acyltransferase 1 (DGAT1, Q8MK44); 1-acyl-sn-glycerol-3-phosphate acyltransferase alpha (AGPAT1, Q95JH2)

Metabolites:
Coenzyme A; DG(8:0/13:0/0:0); Dihydroxyacetone phosphate; Glycerol 3-phosphate; Hydrogen Ion; Isotetracosanoyl-CoA; LPA(8:0/0:0); NAD; NADH; Octanoyl-CoA; PA(8:0/13:0); Phosphate; TG(8:0/13:0/i-24:0); Tridecanoyl-CoA; Water